Published model iMM1415: genome-scale metabolic model of Mus musculus

The model has 3725 reactions, 2775 metabolites and 1375 genes. Metabolites by compartment: cytosol 995, extracellular 417, mitochondria 395, Golgi 281, endoplasmic reticulum 232, lysosome 217, glyoxysome 143, nucleus 95.
The model file names no subsystems; reactions are grouped by the subsystem or pathway that their identifiers have in BiGG, VMH, KEGG or MetaCyc, so a group may be only a fragment of its pathway.

Subsystems (reactions, genes):
- Transport, extracellular: 486, 151
- Exchange and demand reactions: 425, 0
- Transport, Mitochondrial: 180, 28
- Carnitine shuttle: 109, 6
- N-Glycan biosynthesis: 108, 36
- Transport, Endoplasmic Reticular: 100, 5
- Nucleotides: 94, 35
- Reactions with no subsystem: 83, 59
- Sphingolipid metabolism: 79, 39
- Transport, Peroxisomal: 78, 1
- Transport, Golgi Apparatus: 77, 12
- Keratan sulfate degradation: 75, 11
- Transport, Lysosomal: 72, 25
- Nucleotide Salvage Pathway: 63, 77
- Inositol phosphate metabolism: 62, 58
- Transport, Nuclear: 61, 0
- Keratan sulfate biosynthesis: 59, 21
- R Group Synthesis: 50, 0
- Transport: 49, 87
- Glycerophospholipid metabolism: 45, 44
- Chondroitin / heparan sulfate biosynthesis: 45, 43
- Chondroitin sulfate degradation: 44, 10
- Arginine and proline metabolism: 42, 41
- Steroid Metabolism: 42, 27
- Bile Acid Biosynthesis: 41, 16
- Tryptophan metabolism: 40, 41
- Tyrosine metabolism: 38, 29
- Fatty acid oxidation: 33, 7
- Fatty Acid Metabolism: 32, 14
- Glycosylphosphatidylinositol (GPI)-anchor biosynthesis: 32, 23
- VITAMIN A METABOLISM: 32, 12
- Cholesterol metabolism: 31, 18
- Alternate Carbon Metabolism: 31, 44
- Blood Group Biosynthesis: 31, 8
- Folate Metabolism: 31, 21
- Intracellular demand: 29, 0
- Valine, leucine, and isoleucine metabolism: 29, 29
- Fatty acid activation: 29, 8
- Cofactor and Prosthetic Group Biosynthesis: 27, 24
- Heparan sulfate degradation: 27, 6
- EICOSANOID METABOLISM: 25, 24
- Fatty acid elongation: 25, 5
- Glycine, serine and threonine metabolism: 23, 18
- Glycolysis / Gluconeogenesis: 23, 50
- Lysine metabolism: 21, 31
- Cysteine Metabolism: 21, 12
- Pyruvate metabolism: 19, 34
- Urea cycle/amino group metabolism: 19, 15
- Fatty acid oxidation, peroxisome: 19, 6
- Starch and sucrose metabolism: 18, 23
- Citric Acid Cycle: 16, 25
- N-Glycan Degradation: 16, 15
- NAD Metabolism: 16, 11
- Purine and Pyrimidine Biosynthesis: 15, 14
- Ubiquinone Biosynthesis: 14, 4
- Aminosugar metabolism: 14, 12
- O-Glycan biosynthesis: 13, 7
- Triacylglycerol Synthesis: 13, 24
- Ascorbate and aldarate metabolism: 13, 13
- Pentose phosphate pathway: 13, 10
- Purine metabolism: 12, 5
- Selenoamino acid metabolism: 12, 17
- CYP Metabolism: 12, 10
- Histidine metabolism: 12, 25
- Alanine and Aspartate Metabolism: 11, 13
- Biotin metabolism: 10, 2
- Fructose and mannose metabolism: 10, 17
- Galactose metabolism: 10, 19
- Cell Envelope Biosynthesis: 10, 10
- beta-Alanine metabolism: 9, 19
- Nucleic acid degradation: 9, 1
- Pentose and glucuronate interconversions: 9, 4
- Glyoxylate and dicarboxylate metabolism: 9, 18
- Vitamin D: 8, 2
- Pyrimidine catabolism: 8, 5
- Glutamate metabolism: 8, 11
- Glutathione metabolism: 8, 13
- C5-Branched dibasic acid metabolism: 8, 3
- Tetrahydrobiopterin: 8, 5
- Taurine and hypotaurine metabolism: 7, 5
- Steroid biosynthesis: 7, 8
- Propanoate metabolism: 6, 10
- Methylglyoxal Metabolism: 6, 7
- Phenylalanine metabolism: 6, 12
- Limonene and pinene degradation: 6, 13
- ROS Detoxification: 6, 4
- Pyrimidine metabolism: 6, 4
- Heme Biosynthesis: 5, 3
- Oxidative Phosphorylation: 5, 17
- Alkaloid biosynthesis II: 5, 5
- Methionine Metabolism: 5, 10
- Glycine and Serine Metabolism: 5, 5
- Hyaluronan metabolism: 5, 6
- Thiamine metabolism: 5, 2
- Membrane Lipid Metabolism: 4, 4
- CoA Catabolism: 4, 4
- Fatty acid synthesis: 4, 4
- Butanoate metabolism: 3, 9
- Tyrosine, Tryptophan, and Phenylalanine Metabolism: 3, 2
- D-Alanine metabolism: 3, 3
- Anaplerotic Reactions: 3, 2
- Vitamin B6 metabolism: 3, 2
- Purine catabolism: 3, 1
- Aminosugars metabolism: 2, 2
- Heme Degradation: 2, 4
- Vitamin B12 metabolism: 2, 1
- D-arg and D-orn metabolism: 2, 1
- Transport, Glycosomal: 2, 0
- CoA Biosynthesis: 2, 2
- Murein Recycling: 1, 1
- Methionine and cysteine metabolism: 1, 2
- IMP Biosynthesis: 1, 1
- Nucleotide Metabolism: 1, 1
- Pyrimidine Biosynthesis: 1, 1
- Polyprenyl Metabolism: 1, 0
- Riboflavin metabolism: 1, 1
- Methane metabolism: 1, 1
- Proline Metabolism: 1, 0
- Glyoxylate Metabolism: 1, 1
- Nitrogen metabolism: 1, 9
- Tyr, Phe, Trp Biosynthesis: 1, 1
- Purine synthesis: 1, 1
- Redox Metabolism: 1, 1
- COA SYNTHESIS: 1, 1
- Stilbene, coumarine and lignin biosynthesis: 1, 1
- Threonine and Lysine Metabolism: 1, 1
- Nucleotide sugar metabolism: 1, 1

Biomass reaction biomass_mm_1_no_glygln: 0.6 L-Alanine + 0.033 AMP C10H12N5O7P + 0.377 L-Arginine + 0.2881 L-Asparagine + 0.359 L-Aspartate + 43.153 ATP C10H12N5O13P3 + 0.018 Chsterol c + 0.003 Cardiolipin (homo sapiens) + 0.0551 CMP C9H12N3O8P + 0.145 L-Cysteine + 0.0148 DAMP C10H12N5O6P + 0.0099 DCMP C9H12N3O7P + 0.0099 DGMP C10H12N5O7P + 0.0148 DTMP C10H13N2O8P + 0.322 L-Glutamine + 0.386 L-Glutamate + 0.538 Glycine + 0.0624 GMP C10H12N5O8P + 43.153 H2O + 0.143 L-Histidine + 0.324 L-Isoleucine + 0.564 L-Leucine + 0.57 L-Lysine + 0.138 L-Methionine + 0.01 Phosphatidylinositol (homo sapiens) + 0.069 Phosphatidylcholine (homo sapiens) + 0.026 Phosphatidylethanolamine (homo sapiens) + 0.001 Phosphatidylglycerol (homo sapiens) + 0.219 L-Phenylalanine + 0.313 L-Proline + 0.003 Phosphatidylserine (homo sapiens) + 0.43 L-Serine + 0.008 Sphingomyelin (homo sapiens) + 0.386 L-Threonine + 0.044 L-Tryptophan + 0.182 L-Tyrosine + 0.033 UMP C9H11N2O9P + 0.416 L-Valine => 43.153 ADP C10H12N5O10P2 + 43.153 H+ + 43.153 Phosphate